A KEGG organism pathway
Organism: Moraxella haemolytica (Prokaryotes > Bacteria > other Gammaproteobacteria > Moraxella)
Projected from a reference pathway through KEGG orthologs, so not all of it need apply to this organism.

[Reactions]
  Sulfite => Hydrogen sulfide. Hydrogen sulfide + 3 NADP+ + 3 H2O <=> Sulfite + 3 NADPH + 3 H+ (R00858, EC 1.8.1.2). Catalysed by sulfite reductase (NADPH) hemoprotein beta-component: LU276_03440.
  Hydrogen sulfide => L-Cysteine. O-Acetyl-L-serine + Hydrogen sulfide <=> L-Cysteine + Acetate (R00897, EC 2.5.1.47). Catalysed by cysteine synthase: cysK (LU276_09450).

This pathway is Sulfur cycle - Moraxella haemolytica.
KEGG pathway mhac01320
Class: Pathway map

[Modules complete in this genome]
  Cysteine biosynthesis, serine => cysteine (M00021)
